blankName (saracardoso/Metabolic_Models): Steroid metabolism
Organism: Homo sapiens
73 reactions and 92 genes.

- 3alpha,7alpha,12alpha-trihydroxy-5beta-cholest-24-enoyl-CoA + H2O → (24R,25R)3alpha,7alpha,12alpha,24-tetrahydroxy-5beta-cholestanoyl-CoA in the mitochondria. MAR01644 (EC 4.2.1.107), encoded by ACAA1 and EHHADH and HSD17B4. PMID 10709654.
- (24R,25R)3alpha,7alpha,12alpha,24-tetrahydroxy-5beta-cholestanoyl-CoA + NAD+ ⇌ 3alpha,7alpha,12alpha-trihydroxy-5beta-24-oxocholestanoyl-CoA + H+ + NADH in the mitochondria. MAR01651 (EC 1.1.1.35, 1.1.1.211), encoded by HSD17B10 and HADHA and HADH. PMID 10709654.
- cholesterol-sulfate + H2O → cholesterol + H+ + sulfate in the cytosol. MAR01920 (EC 3.1.6.2), encoded by STS. PMID 1606923, 10049998. Closed in the default model.
- cholesterol + STAR → cholesterol-STAR in the cytosol. MAR01924, encoded by STARD7 or STARD8 or STARD13 or STAR or STARD9 or STARD4 or STARD5 or STARD6 or STARD10. PMID 15897605. Closed in the default model.
- cholesterol-STAR → cholesterol + STAR in the mitochondria. MAR01926, no gene assigned. PMID 16973755. Closed in the default model.
- cholesterol + H+ + NADPH + O2 → 22beta-hydroxycholesterol + H2O + NADP+ in the mitochondria. MAR01927 (EC 1.14.13.-), encoded by COQ6 or CYP2E1 or CYP4V2. PMID 9578606, 3024157. Closed in the default model.
- 22beta-hydroxycholesterol + H+ + NADPH + O2 → 20alpha,22beta dihydroxycholesterol + H2O + NADP+ in the mitochondria. MAR01928 (EC 1.14.15.16), encoded by CYP11A1. PMID 3024157, 9578606. Closed in the default model.
- 20alpha,22beta dihydroxycholesterol + H+ + NADPH + O2 → 2 H2O + isocaproic-aldehyde + NADP+ + pregnenolone in the mitochondria. MAR01929 (EC 1.14.15.16), encoded by CYP11A1. PMID 9578606, 3024157. Closed in the default model.
- cholesterol + H+ + NADPH + 2 O2 → 2 H2O + isocaproic-aldehyde + NADP+ + pregnenolone in the mitochondria. MAR07935 (EC 1.14.15.6), encoded by CYP11A1.
- H+ + NADPH + O2 + pregnenolone → 21-hydroxypregnenolone + H2O + NADP+ in the cytosol. Formation of 21-hydroxypregnenolone (EC 1.14.99.10), encoded by CYP21A2. Closed in the default model.
- 21-hydroxypregnenolone + NAD+ → 11-deoxycorticosterone + H+ + NADH in the cytosol. Formation of 11-deoxycorticosterone (EC 1.1.1.145, 5.3.3.1), encoded by HSD3B1 or HSD3B2. Closed in the default model.
- 17alpha-hydroxypregnenolone + H+ + NADPH + O2 → 17alpha,21-dihydroxypregnenolone + H2O + NADP+ in the cytosol. MAR01948 (EC 1.14.99.10), encoded by CYP21A2. Closed in the default model.
- 17alpha,21-dihydroxypregnenolone + NAD+ → 11-deoxycortisol + H+ + NADH in the cytosol. MAR01949 (EC 1.1.1.145, 5.3.3.1), encoded by HSD3B1 or HSD3B2. Closed in the default model.
- cortisol + H2O + NADP+ → 21-deoxycortisol + H+ + NADPH + O2 in the cytosol. MAR01990 (EC 1.14.99.10), encoded by CYP21A2. Closed in the default model.
- 21-deoxycortisol + H2O + NADP+ → 11beta-hydroxyprogesterone + H+ + NADPH + O2 in the cytosol. MAR01991 (EC 1.14.99.9), encoded by CYP17A1. Closed in the default model.
- 11beta-hydroxyprogesterone + H+ + NADPH + O2 → corticosterone + H2O + NADP+ in the cytosol. MAR01992 (EC 1.14.99.10), encoded by CYP21A2.
- 3alpha-hydroxy-5alpha-pregnan-20-one + NADP+ → 5alpha-pregnane-3,20-dione + H+ + NADPH in the cytosol. MAR02003 (EC 1.1.1.213), encoded by AKR1C2 or AKR1C1 or AKR1C3 or AKR1C4. Closed in the default model.
- 5alpha-pregnane-3,20-dione + NADP+ ⇌ H+ + NADPH + progesterone in the cytosol. MAR02002 (EC 1.3.1.30), encoded by SRD5A3 or SRD5A1 or SRD5A2.
- H+ + NADPH + O2 + progesterone → 11beta-hydroxyprogesterone + H2O + NADP+ in the cytosol. MAR01993 (EC 1.14.15.4), encoded by CYP11B1 or CYP11B2.
- H+ + NADPH + O2 + progesterone → 11-deoxycorticosterone + H2O + NADP+ in the cytosol. MAR02007 (EC 1.14.99.10), encoded by CYP21A2. PMID 3487786, 3038528.
- H+ + NADPH + progesterone → 20alpha-hydroxy-4-pregnen-3-one + NADP+ in the cytosol. MAR07976, encoded by AKR1C1.
- 20alpha-hydroxy-4-pregnen-3-one + NAD+ → H+ + NADH + progesterone in the cytosol. MAR10066, encoded by AKR1C1. PMID 11013348, 6935192, 10557352, 8172618. Closed in the default model.
- 5alpha-pregnane-3,20-dione + H+ + NADH ⇌ allopregnanolone + NAD+ in the cytosol. MAR02004 (EC 1.1.1.50), encoded by AKR1C4. PMID 12416991.
- allopregnanolone + H+ + NADH + O2 → 21-hydroxyallopregnanolone + H2O + NAD+ in the cytosol. MAR02005 (EC 1.14.99.10), encoded by CYP21A2. PMID 12376740.
- 11-deoxycorticosterone + H+ + NADPH + O2 → corticosterone + H2O + NADP+ in the mitochondria. MAR02009 (EC 1.14.15.4), encoded by CYP11B1 or CYP11B2. PMID 2592361, 1741400. Closed in the default model.
- corticosterone + H+ + NADPH + O2 → 18-hydroxycorticosterone + H2O + NADP+ in the mitochondria. MAR02010 (EC 1.14.15.5), encoded by CYP11B2. PMID 2592361, 2256920. Closed in the default model.
- 18-hydroxycorticosterone + H+ + NADPH + O2 → aldosterone + 2 H2O + NADP+ in the mitochondria. MAR02011 (EC 1.14.15.5), encoded by CYP11B2. PMID 2592361, 2256920. Closed in the default model.
- bilirubin + 2 UDP-glucuronate → bilirubin-bisglucuronoside + 2 UDP in the endoplasmic reticulum. MAR04766 (EC 2.4.1.17), encoded by UGT2B10 or UGT2A3 or UGT2B28 or UGT3A1 or UGT2B4 or UGT1A6 or UGT3A2 or UGT2B7 or UGT2A1 or UGT2B15 or UGT2B17 or UGT2B11 or UGT1A5 or UGT1A9 or UGT1A1 or UGT1A8 or UGT1A10 or UGT1A3 or UGT1A7 or UGT1A4. PMID 10575553, 12920162, 16399341. Closed in the default model.
- 2 3,5-diiodo-L-tyrosine + H2O2 → dehydroalanine + 2 H2O + thyroxine in the cytosol. MAR06795 (EC 1.11.1.8), encoded by TPO. Closed in the default model.
- 3,5-diiodo-L-tyrosine + 3-iodo-L-tyrosine + H2O2 → dehydroalanine + 2 H2O + triiodothyronine in the cytosol. MAR06796 (EC 1.11.1.8), encoded by TPO. Closed in the default model.
- NAD+ + pregnenolone → H+ + NADH + progesterone in the cytosol. MAR07930 (EC 5.3.3.1), encoded by HSD3B1 or HSD3B2. Closed in the default model.
- 11-deoxycorticosterone + H+ + NADPH + 2 O2 → aldosterone + 2 H2O + NADP+ in the mitochondria. MAR07934 (EC 1.14.15.5), encoded by CYP11B2.
- 17alpha-hydroxypregnenolone + H+ + NADPH + 0.5 O2 → acetaldehyde + dehydroepiandrosterone + H2O + NADP+ in the endoplasmic reticulum. MAR07936 (EC 1.14.99.9), encoded by CYP17A1. Closed in the default model.
- dehydroepiandrosterone + NAD+ → 4-androstene-3,17-dione + H+ + NADH in the endoplasmic reticulum. MAR07954 (EC 5.3.3.1), encoded by HSD3B1 or HSD3B2. Closed in the default model.
- 4-androstene-3,17-dione + NADPH + 2 O2 → estrone + formate + 2 H2O + NADP+ in the endoplasmic reticulum. MAR07940, encoded by CYP3A43 or CYP2D6 or CYP3A5 or CYP2C18 or CYP2E1 or CYP2J2 or CYP19A1 or CYP1B1 or CYP2C9 or CYP2C8 or CYP1A1 or CYP1A2 or CYP4B1 or CYP2U1 or CYP3A4 or CYP3A7 or CYP2S1 or CYP4F11 or CYP4Z1 or CYP4F12 or CYP4X1 or CYP4F8 or CYP2B6 or CYP2F1 or CYP2A13 or CYP2A7 or CYP2A6 or CYP3A7-CYP3A51P. Closed in the default model.
- estrone + UDP-glucuronate → estrone-glucuronide + UDP in the endoplasmic reticulum. MAR07962 (EC 2.4.1.17), encoded by UGT1A1 or UGT1A8 or UGT1A10. Closed in the default model.
- estrone + H+ + NADH → estradiol-17beta + NAD+ in the endoplasmic reticulum. MAR07968 (EC 1.1.1.62, 1.1.1.64), encoded by HSD17B6 or HSD17B2 or HSD17B1 or HSD17B7 or HSD17B12 or HSD17B11 or HSD17B8. Closed in the default model.
- estradiol-17beta + UDP-glucuronate → estradiol-17beta 3-glucuronide + UDP in the endoplasmic reticulum. MAR07648 (EC 2.4.1.17), encoded by UGT2B10 or UGT2A3 or UGT2B28 or UGT3A1 or UGT2B4 or UGT1A6 or UGT3A2 or UGT2B7 or UGT2A1 or UGT2B15 or UGT2B17 or UGT2B11 or UGT1A5 or UGT1A9 or UGT1A1 or UGT1A8 or UGT1A10 or UGT1A3 or UGT1A7 or UGT1A4.
- estradiol-17beta + H+ + NADPH + O2 → estriol + H2O + NADP+ in the endoplasmic reticulum. ESTRr, no gene assigned. Closed in the default model.
- estriol + UDP-glucuronate → 16-glucuronide-estriol + UDP in the endoplasmic reticulum. MAR07984 (EC 2.4.1.17), encoded by UGT2B28 or UGT2B4 or UGT1A1 or UGT1A8 or UGT1A10.
- estrone [endoplasmic reticulum] + H+ [cytosol] + NADPH [endoplasmic reticulum] → estradiol-17beta [endoplasmic reticulum] + NADP+ [endoplasmic reticulum]. MAR02041 (EC 1.1.1.62, 1.1.1.64), encoded by HSD17B6 or HSD17B2 or HSD17B1 or HSD17B7 or HSD17B12 or HSD17B11 or HSD17B8. PMID 19027824. Closed in the default model.
- estrone + H+ + NADPH → estradiol-17beta + NADP+ in the endoplasmic reticulum. Testicular 17-Beta-Hydroxysteroid Dehydrogenase (EC 1.1.1.62), encoded by HSD17B7. PMID 12732193.
- 4-androstene-3,17-dione + H+ + NADH → NAD+ + testosterone in the endoplasmic reticulum. MAR07955 (EC 1.1.1.239), encoded by HSD17B6 or HSD17B2 or HSD17B8. Closed in the default model.
- NADPH + 2 O2 + testosterone → estradiol-17beta + formate + 2 H2O + NADP+ in the endoplasmic reticulum. MAR07941, encoded by CYP3A43 or CYP2D6 or CYP3A5 or CYP2C18 or CYP2E1 or CYP2J2 or CYP19A1 or CYP1B1 or CYP2C9 or CYP2C8 or CYP1A1 or CYP1A2 or CYP4B1 or CYP2U1 or CYP3A4 or CYP3A7 or CYP2S1 or CYP4F11 or CYP4Z1 or CYP4F12 or CYP4X1 or CYP4F8 or CYP2B6 or CYP2F1 or CYP2A13 or CYP2A7 or CYP2A6 or CYP3A7-CYP3A51P. Closed in the default model.
- H+ + NADPH + O2 + testosterone → 19-hydroxytestosterone + H2O + NADP+ in the endoplasmic reticulum. MAR07957 (EC 1.14.14.1), encoded by CYP3A43 or CYP2D6 or CYP3A5 or CYP2C18 or CYP2E1 or CYP2J2 or CYP19A1 or CYP1B1 or CYP2C9 or CYP2C8 or CYP1A1 or CYP1A2 or CYP4B1 or CYP2U1 or CYP3A4 or CYP3A7 or CYP2C19 or CYP2S1 or CYP4F11 or CYP4Z1 or CYP4F12 or CYP4X1 or CYP4F8 or CYP2B6 or CYP2F1 or CYP2A13 or CYP2A7 or CYP2A6 or CYP3A7-CYP3A51P. Closed in the default model.
- H+ + NADPH + O2 + testosterone → 6beta-hydroxytestosterone + H2O + NADP+ in the endoplasmic reticulum. MAR07958 (EC 1.14.14.1), encoded by CYP3A7 or CYP3A7-CYP3A51P. Closed in the default model.
- testosterone + UDP-glucuronate → testosterone glucuronide + UDP in the endoplasmic reticulum. MAR07959 (EC 2.4.1.17), encoded by UGT2B28 or UGT2B7 or UGT2B17 or UGT1A1 or UGT1A8 or UGT1A10.
- 17alpha-hydroxypregnenolone + NAD+ → 17alpha-hydroxyprogesterone + H+ + NADH in the endoplasmic reticulum. MAR07939 (EC 5.3.3.1), encoded by HSD3B1 or HSD3B2. Closed in the default model.
- 17alpha-hydroxyprogesterone + H+ + NADPH + O2 → 11-deoxycortisol + H2O + NADP+ in the endoplasmic reticulum. MAR07928 (EC 1.14.99.10), encoded by CYP21A2.
- 17alpha-hydroxyprogesterone + H+ + NADPH + 0.5 O2 → 4-androstene-3,17-dione + acetaldehyde + H2O + NADP+ in the endoplasmic reticulum. MAR07938 (EC 1.14.99.9), encoded by CYP17A1. Closed in the default model.
- cortisone + H+ + NADPH → cortisol + NADP+ in the endoplasmic reticulum. MAR07942 (EC 1.1.1.146), encoded by HSD11B1. Closed in the default model.
- cortisol + H+ + NADPH → 11beta-hydroxyandrost-4-ene-3,17-dione + acetaldehyde + H2O + NADP+ in the endoplasmic reticulum. RE2768R (EC 2.3.1.65), encoded by CYP17A1. PMID 10049998.
- cortisone + H+ + NADH → cortisol + NAD+ in the endoplasmic reticulum. MAR07943 (EC 1.1.1.-), encoded by HSD11B2. Closed in the default model.
- estrone 3-sulfate + H2O → estrone + H+ + sulfate in the endoplasmic reticulum. MAR07945 (EC 3.1.6.2), encoded by STS. Closed in the default model.
- H2O + pregnenolone sulfate → H+ + pregnenolone + sulfate in the endoplasmic reticulum. MAR07948 (EC 3.1.6.2), encoded by STS. Closed in the default model.
- NAD+ + pregnenolone → H+ + NADH + progesterone in the endoplasmic reticulum. MAR07931 (EC 5.3.3.1), encoded by HSD3B1 or HSD3B2. Closed in the default model.
- H+ + NADPH + O2 + progesterone → 11-deoxycorticosterone + H2O + NADP+ in the endoplasmic reticulum. MAR07932 (EC 1.14.99.10), encoded by CYP21A2. Closed in the default model.
- H+ + NADPH + O2 + progesterone → 17alpha-hydroxyprogesterone + H2O + NADP+ in the endoplasmic reticulum. MAR07937 (EC 1.14.99.9), encoded by CYP17A1. Closed in the default model.
- cholesterol-sulfate + H2O → cholesterol + H+ + sulfate in the endoplasmic reticulum. MAR07950 (EC 3.1.6.2), encoded by STS. Closed in the default model.
- dehydroepiandrosterone sulfate + H2O → dehydroepiandrosterone + H+ + sulfate in the endoplasmic reticulum. MAR07952 (EC 3.1.6.2), encoded by STS. Closed in the default model.
- androsterone + UDP-glucuronate → androsterone-glucuronide + UDP in the endoplasmic reticulum. MAR07965 (EC 2.4.1.17), encoded by UGT2B28 or UGT2B7 or UGT2B17 or UGT1A1 or UGT1A8 or UGT1A10.
- androsterone + H+ + NADPH + 1.5 O2 → 16alpha-hydroxydehydroepiandrosterone + 2 H2O + NADP+ in the endoplasmic reticulum. MAR07970 (EC 1.1.1.270), encoded by HSD17B7.
- 16alpha-hydroxydehydroepiandrosterone + H+ + NADH → 5alpha-androstane-3,17-dione + H2O + NAD+ in the endoplasmic reticulum. MAR07971 (EC 5.3.3.1), encoded by HSD3B1 or HSD3B2. Closed in the default model.
- 16alpha-hydroxydehydroepiandrosterone + H+ + NADPH → 5alpha-androstane-3,17-dione + H2O + NADP+ in the endoplasmic reticulum. MAR07972 (EC 5.3.3.1), encoded by HSD3B1 or HSD3B2. Closed in the default model.
- 17alpha-hydroxypregnenolone + NAD+ → 17alpha-hydroxyprogesterone + H+ + NADH in the cytosol. MAR07973 (EC 5.3.3.1), encoded by HSD3B1 or HSD3B2. Closed in the default model.
- 17alpha-hydroxyprogesterone + H+ + NADPH + O2 → 21-deoxycortisol + H2O + NADP+ in the cytosol. MAR01989 (EC 1.14.15.4), encoded by CYP11B1 or CYP11B2. Closed in the default model.
- 5-alpha-dihydrotestosterone + PAPS → 5alpha-dihydrotestosterone-sulfate + H+ + PAP in the cytosol. MAR07974 (EC 2.8.2.14), encoded by SULT2A1. Closed in the default model.
- PAPS + testosterone → H+ + PAP + testosterone sulfate in the cytosol. MAR07978 (EC 2.8.2.14), encoded by SULT2A1. Closed in the default model.
- etiocholanolone + UDP-glucuronate → etiocholan-3alpha-ol-17-one 3-glucuronide + UDP in the endoplasmic reticulum. MAR07980 (EC 2.4.1.17), encoded by UGT1A1 or UGT1A8 or UGT1A10.
- 5-alpha-dihydrotestosterone + UDP-glucuronate → 5alpha-dihydrotestosterone-glucuronide + UDP in the endoplasmic reticulum. MAR07987 (EC 2.4.1.17), encoded by UGT2B28 or UGT2B4 or UGT1A1 or UGT1A8 or UGT1A10.
- bilirubin + UDP-glucuronate ⇌ bilirubin-monoglucuronoside + UDP in the endoplasmic reticulum. UDP-Glucuronosyltransferase 1-10 Precursor, Microsomal (EC 2.4.1.17), encoded by UGT1A8. PMID 7945246.
- 4-androstene-3,17-dione + H+ + NADPH + O2 → H2O + NADP+ + 19-Hydroxyandrost-4-Ene-3,17-Dione in the cytosol. Hydroxylation of Androst-4-Ene-3, 17-Dione (EC 1.14.14.1), encoded by CYP2D6. PMID 21962087. Closed in the default model.
- 16alpha-hydroxyestrone + H+ + NADH → estriol + NAD+ in the endoplasmic reticulum. ESTR2r (EC 6.2.1.2), no gene assigned. Closed in the default model.

Genes: ACAA1, EHHADH, HSD17B4, HSD17B10, HADHA, HADH, STS, STARD7, STARD8, STARD13, STAR, STARD9, STARD4, STARD5, STARD6, STARD10, COQ6, CYP2E1, CYP4V2, CYP11A1, CYP21A2, HSD3B1, HSD3B2, CYP11B1, CYP11B2, CYP17A1, SRD5A3, SRD5A1, SRD5A2, AKR1C2, AKR1C1, AKR1C3, AKR1C4, UGT2B10, UGT2A3, UGT2B28, UGT3A1, UGT2B4, UGT1A6, UGT3A2, UGT2B7, UGT2A1, UGT2B15, UGT2B17, UGT2B11, UGT1A5, UGT1A9, UGT1A1, UGT1A8, UGT1A10, UGT1A3, UGT1A7, UGT1A4, TPO, CYP3A43, CYP2D6, CYP3A5, CYP2C18, CYP2J2, CYP19A1, CYP1B1, CYP2C9, CYP2C8, CYP1A1, CYP1A2, CYP4B1, CYP2U1, CYP3A4, CYP3A7, CYP2S1, CYP4F11, CYP4Z1, CYP4F12, CYP4X1, CYP4F8, CYP2B6, CYP2F1, CYP2A13, CYP2A7, CYP2A6, CYP3A7-CYP3A51P, HSD11B1, HSD11B2, HSD17B6, HSD17B2, HSD17B8, CYP2C19, HSD17B1, HSD17B7, HSD17B12, HSD17B11, SULT2A1